Gut microbiome atlas model msp_0178: Glycine, serine and threonine metabolism
Organism: Ruminococcus sp. A254.MGS-254 & CAG:254 (metagenomic species pangenome msp_0178)
18 reactions.
The model file names no subsystems; reactions are grouped by the subsystem or pathway that their identifiers have in BiGG, VMH, KEGG or MetaCyc, so a group may be only a fragment of its pathway.

1. ATP:L-aspartate 4-phosphotransferase, EC 2.7.2.4
   ATP + L-Aspartate + H+ ⇌ ADP + 4-Phospho-L-aspartate  (cytosol)

2. L-Aspartate-4-semialdehyde:NADP+ oxidoreductase (phosphorylating), EC 1.2.1.11
   NADP + Phosphate + L-Aspartate4-semialdehyde ⇌ NADPH + 4-Phospho-L-aspartate  (cytosol)

3. L-O-Phosphoserine phosphohydrolase, EC 3.1.3.3
   H2O + phosphoserine → Phosphate + L-Serine + H+  (cytosol)

4. L-serine ammonia-lyase, EC 4.2.1.13, 4.3.1.15, 4.3.1.17, 4.3.1.19
   L-Serine → NH3 + Pyruvate  (cytosol)

5. 5,10-Methylenetetrahydrofolate:glycine hydroxymethyltransferase, EC 2.1.2.1
   H2O + Glycine + 5-10-Methylenetetrahydrofolate ⇌ L-Serine + Tetrahydrofolate  (cytosol)

6. L-Serine hydro-lyase (adding indoleglycerol-phosphate), EC 4.2.1.20
   L-Serine + Indoleglycerol phosphate → H2O + L-Tryptophan + Glyceraldehyde3-phosphate  (cytosol)

7. Sarcosine:oxygen oxidoreductase (demethylating), EC 1.5.3.1
   H2O + O2 + Sarcosine → H2O2 + Glycine + Formaldehyde  (cytosol)

8. Glycine:2-oxoglutarate aminotransferase, EC 2.6.1.4
   2-Oxoglutarate + Glycine ⇌ L-Glutamate + Glyoxalate  (cytosol)

9. 3-Phosphoserine:2-oxoglutarate aminotransferase, EC 2.6.1.52
   2-Oxoglutarate + phosphoserine ⇌ L-Glutamate + 3-Phosphonooxypyruvate  (cytosol)

10. L-2,4-diaminobutyrate:2-oxoglutarate 4-aminotransferase, EC 2.6.1.76
   L-Glutamate + L-Aspartate4-semialdehyde ⇌ 2-Oxoglutarate + L-2,4-Diaminobutyrate  (cytosol)

11. L-2,4-diaminobutanoate carboxy-lyase, EC 4.1.1.86
   H+ + L-2,4-Diaminobutyrate → CO2 + 1,3-Propanediamine  (cytosol)

12. 3-Phospho-D-glycerate:NAD+ 2-oxidoreductase, EC 1.1.1.95
   NADH + H+ + 3-Phosphonooxypyruvate → NAD + 3-Phosphoglycerate  (cytosol)

13. L-Cystathionine Lysteine-lyase (deaminating), EC 4.4.1.1
   H2O + Cystathionine ⇌ NH3 + L-Cysteine + 2-Oxobutyrate  (cytosol)

14. L-Threonine:NAD+ oxidoreductase, EC 1.1.1.103
   NADH + H+ + L-2-Amino-acetoacetate → NAD + L-Threonine  (cytosol)

15. L-threonine ammonia-lyase, EC 4.3.1.19
   L-Threonine → NH3 + 2-Oxobutyrate  (cytosol)

16. ATP:L-homoserine O-phosphotransferase, EC 2.7.1.39
   ATP + L-Homoserine → ADP + O-Phospho-L-homoserine  (cytosol)

17. O-Phospho-L-homoserine phospho-lyase (adding water), EC 4.2.3.1, 4.2.99.2
   H2O + O-Phospho-L-homoserine → Phosphate + H+ + L-Threonine  (cytosol)

18. dihydrolipoylprotein:NAD+ oxidoreductase, EC 1.8.1.4
   NAD + Dihydrolipolprotein ⇌ NADH + H+ + Lipoylprotein  (cytosol)